L_plantarum (behzadk/ParaGEM): Cell wall
Organism: an organism or community that the file does not name
8 reactions and 10 genes.
The model file names no subsystems; reactions are grouped by the subsystem or pathway that their identifiers have in BiGG, VMH, KEGG or MetaCyc, so a group may be only a fragment of its pathway.

1. Lipoteichoic acid synthesis  n24   linked  glucose substituted
   2400 UDPglucose + 2400 CDPglycerol + Diglucosyl 1 2 diacylglycerol -> 2400 CMP + 4800 H+ + 2400 UDP + Lipoteichoic acid n24 linked glucose substituted  (cytosol)

2. Lipoteichoic acid synthesis  n24   linked  N acetylglucosamine substituted
   2400 UDP-N-acetyl-D-glucosamine + 2400 CDPglycerol + Diglucosyl 1 2 diacylglycerol -> 2400 CMP + 4800 H+ + 2400 UDP + Lipoteichoic acid n24 linked N acetyl D glucosamine  (cytosol)

3. Lipoteichoic acid synthesis  n24   unliked  D alanine substituted
   2400 D-Alanine + 2400 ATP + 2400 H2O + 2400 CDPglycerol + Diglucosyl 1 2 diacylglycerol -> 2400 AMP + 2400 CMP + 4800 H+ + 2400 Diphosphate + Lipoteichoic acid n24 linked D alanine substituted  (cytosol)
   Genes: CCC79264_1 and CCC79265_1 and CCC79266_1 and CCC79267_1

4. Lipoteichoic acid synthesis  n24   linked  unsubstituted
   2400 CDPglycerol + Diglucosyl 1 2 diacylglycerol -> 2400 CMP + 2400 H+ + Lipoteichoic acid n24 linked unsubstituted  (cytosol)

5. Peptidoglycan subunit synthesis
   Undecaprenyl-diphospho-N-acetylmuramoyl-(N-acetylglucosamine)-L-ala-D-glu-meso-2,6-diaminopimeloyl-D-ala-D-ala -> H+ + Undecaprenyl diphosphate + Peptidoglycan subunit of Bacillus subtilis  (cytosol)

6. Glycerol teichoic acid  n45   unlinked  unsubstituted
   UDP-N-acetyl-D-glucosamine + UDP-N-acetyl-D-mannosamine + 45 CDPglycerol -> 45 CMP + 46 H+ + UDP + UMP + Glycerol teichoic acid n45 unlinked unsubstituted  (cytosol)
   Genes: CCC77796_1 and CCC77863_1 and CCC77864_1 and CCC78050_1 and CCC78200_1 and CCC79230_1

7. Glycerol teichoic acid  n45   unlinked  D ala substituted
   45 D-Alanine + 45 ATP + 45 H2O + UDP-N-acetyl-D-glucosamine + UDP-N-acetyl-D-mannosamine + 45 CDPglycerol -> 45 AMP + 45 CMP + 91 H+ + 45 Diphosphate + UDP + UMP + Glycerol teichoic acid n45 unlinked D ala substituted  (cytosol)
   Genes: CCC77796_1 and CCC77863_1 and CCC77864_1 and CCC78050_1 and CCC78200_1 and CCC79230_1 and CCC79264_1 and CCC79265_1 and CCC79266_1 and CCC79267_1

8. Glycerol teichoic acid  n45   unlinked  glucose substituted
   H2O + UDP-N-acetyl-D-glucosamine + UDP-N-acetyl-D-mannosamine + 45 UDPglucose + 45 CDPglycerol -> 45 CMP + 91 H+ + 46 UDP + UMP + Glycerol teichoic acid n45 unlinked glucose substituted  (cytosol)

Genes: CCC79264_1, CCC79265_1, CCC79266_1, CCC79267_1, CCC77796_1, CCC77863_1, CCC77864_1, CCC78050_1, CCC78200_1, CCC79230_1